One subsystem of AGORA2 Escherichia coli MP021017 2, a genome-scale metabolic model of Escherichia coli MP021017 2, version 2.01: 8 reactions and 18 genes.

1. Aminobutyraldehyde Dehydrogenase, EC 1.2.1.-, 1.2.1.19, 1.2.1.3
   4-Aminobutanal + Water + Nicotinamide adenine dinucleotide -> 4-Aminobutanoate + 2 proton + Nicotinamide adenine dinucleotide - reduced  (cytosol)
   Genes: (WP_001075690.1 or WP_001690833.1 or WP_000153502.1 or WP_001359414.1) or ECMP0210172_RS08935 or (WP_000799956.1 or ECMP0210172_RS20535 or WP_001410637.1) or ECMP0210172_RS08775

2. 4-Aminobutyraldehyde:nad[c]+ oxidoreductase, EC 1.2.1.3
   4-Aminobutanal + Water + Nicotinamide adenine dinucleotide phosphate <-> 4-Aminobutanoate + 2 proton + Nicotinamide adenine dinucleotide phosphate - reduced  (cytosol)
   Genes: WP_000153502.1 or WP_001690833.1 or WP_001075690.1 or WP_001359414.1

3. Aspartate 1-Decarboxylase, EC 4.1.1.11, 4.1.1.15
   L-aspartate + proton -> beta-alanine + Carbon dioxide  (cytosol)
   Genes: 1116058.3.408.peg

4. beta-Alanyl-N(pai)-methyl-L-histidine hydrolase
   Anserine + Water <-> 3-Methylhistidine + beta-alanine  (cytosol)
   Genes: WP_000444561.1

5. N-(D-1-carboxyethyl)-beta-alanine:NAD+ oxidoreductase(beta-alanine-forming)
   beta-Alanopine + Water + Nicotinamide adenine dinucleotide <-> beta-alanine + proton + Nicotinamide adenine dinucleotide - reduced + Pyruvate  (cytosol)
   Genes: WP_000624375.1 or ECMP0210172_RS01715

6. N-Acetyl-beta-alanine amidohydrolase
   Water + N-Acetyl-beta-alanine <-> Acetate + beta-alanine  (cytosol)
   Genes: WP_000271163.1 or ECMP0210172_RS04445 or WP_001411367.1

7. beta-Alanyl-CoA cmmonia-lyase
   beta-Alanyl-CoA <-> proton + Ammonium + acryloyl-CoA(4-)  (cytosol)
   Genes: WP_001230087.1 or ECMP0210172_RS23570

8. Beta-Aminopropion Aldehyde:NAD+ Oxidoreductase
   beta-Aminopropion aldehyde + Water + Nicotinamide adenine dinucleotide -> beta-alanine + 2 proton + Nicotinamide adenine dinucleotide - reduced  (cytosol)
   Genes: (WP_001075690.1 or WP_001690833.1 or WP_000153502.1 or WP_001359414.1) or ECMP0210172_RS08775

Subsystem: Beta-alanine metabolism